SRR9220300.asm1 (Gibbons-Lab/2021_microbiome_course_data): Nucleotides and nucleic acids
Organism: an organism or community that the file does not name
8 reactions and 3 genes.
The model file names no subsystems; reactions are grouped by the subsystem or pathway that their identifiers have in BiGG, VMH, KEGG or MetaCyc, so a group may be only a fragment of its pathway.

1. NAD kinase  GTP (NADK1), EC 2.7.1.23
   GTP + NAD+ → GDP + H+ + NADP+  (cytosol)
   Genes: k141_73_49
   MetaNetX MNXR101883

2. NAD kinase  dATP (NADK2), EC 2.7.1.23
   DATP + NAD+ → DADP + H+ + NADP+  (cytosol)
   Genes: k141_73_49
   MetaNetX MNXR101884

3. NAD kinase  dGTP (NADK3), EC 2.7.1.23
   DGTP + NAD+ → DGDP + H+ + NADP+  (cytosol)
   Genes: k141_73_49
   MetaNetX MNXR101885

4. NAD kinase  dCTP (NADK4), EC 2.7.1.23
   DCTP + NAD+ → DCDP + H+ + NADP+  (cytosol)
   Genes: k141_73_49
   MetaNetX MNXR101886

5. NAD kinase  dTTP (NADK5), EC 2.7.1.23
   DTTP + NAD+ → DTDP + H+ + NADP+  (cytosol)
   Genes: k141_73_49
   MetaNetX MNXR101887

6. Phosphoribosylformylglycinamidine synthase (PRFGS_1), EC 6.3.5.3
   ATP + N2-Formyl-N1-(5-phospho-D-ribosyl)glycinamide + L-Glutamine + H2O → ADP + 2-(Formamido)-N1-(5-phospho-D-ribosyl)acetamidine + L-Glutamate + 2 H+ + Phosphate  (cytosol)
   Genes: k141_73_112
   Rhea 17129, 17130; MetaNetX MNXR138721

7. Phosphoribosylaminoimidazole synthetase (PRAIS_1), EC 6.3.3.1
   ATP + 2-(Formamido)-N1-(5-phospho-D-ribosyl)acetamidine → ADP + 5-amino-1-(5-phospho-D-ribosyl)imidazole + H+ + Phosphate  (cytosol)
   Genes: k141_73_129
   Rhea 23032, 23033; MetaNetX MNXR138720

8. Uricase (URIC), EC 1.7.3.3
   2 H2O + O2 + Urate → Allantoin + CO2 + Hydrogen peroxide  (cytosol)
   Rhea 30651, 30652; MetaNetX MNXR105159